AGORA2 Klebsiella pneumoniae subsp pneumoniae KPNIH5: Pyrimidine catabolism
Organism: Klebsiella pneumoniae subsp pneumoniae KPNIH5
18 reactions and 26 genes.
Reactions are grouped by the subsystem they have in other AGORA2 strains.

reaction | equation | compartment | EC | gene rule | PMID
2DOHMC5DPT: ATP:2-deoxy-5-hydroxymethylcytidine-5-diphosphate phosphotransferase | 2-Deoxy-5-hydroxymethylcytidine-5-diphosphate + ATP <-> 2-Deoxy-5-hydroxymethylcytidine-5-triphosphate + ADP | cytoplasm | - | WP_004144312.1 | -
CSND: Cytosine Deaminase | cytosine + H2O + H+ -> Ammonium + uracil | cytoplasm | 3.5.4.1 | KPNIH5_RS20595 or WP_002894156.1 or KPNIH5_RS09880 or KPNIH5_RS08870 or WP_002920241.1 | -
PYNP2r: Pyrimidine-Nucleoside Phosphorylase (Uracil) | phosphate + Uridine <-> alpha-D-Ribose 1-phosphate + uracil | cytoplasm | 2.4.2.2, 2.4.2.3 | WP_002883419.1 or KPNIH5_RS08005 | -
DCTPAH: dCTP aminohydrolase (dUMP-forming) | dCTP + 2 H2O -> dUMP + Ammonium + Diphosphate | cytoplasm | - | KPNIH5_RS25805 or WP_002912869.1 | -
NTD1: 5-Nucleotidase (dUMP) | dUMP + H2O -> Deoxyuridine + phosphate | cytoplasm | 3.1.3.5, 3.1.3.89 | KPNIH5_RS23335 or KPNIH5_RS12630 or KPNIH5_RS16790 | -
DHPM1: Dihydropyrimidinase (5, 6-Dihydrouracil) | 5,6-dihydrouracil + H2O -> N-carbamoyl-beta-alaninate + H+ | cytoplasm | 3.5.2.2 | KPNIH5_RS00335 or KPNIH5_RS02915 or KPNIH5_RS17955 or KPNIH5_RS25620 | -
UPPN: B-Ureidopropionase | N-carbamoyl-beta-alaninate + H2O + 2 H+ -> beta-alanine + CO2 + Ammonium | cytoplasm | 3.5.1.6 | KPNIH5_RS24760 | -
DHPM2: Dihydropyrimidinase (Dihydrothymine) | 5,6-dihydrothymine + H2O -> 3-Ureidoisobutyrate + H+ | cytoplasm | 3.5.2.2 | KPNIH5_RS00335 or KPNIH5_RS02915 or KPNIH5_RS17955 or KPNIH5_RS25620 | -
BUP2: Beta-Ureidopropionase (D-3-Amino-Isobutanoate Forming) | 3-Ureidoisobutyrate + H2O + 2 H+ -> D-3-Amino-isobutanoate + CO2 + Ammonium | cytoplasm | - | KPNIH5_RS24760 | -
DUTPDP: DUTP Diphosphatase | dUTP + H2O -> dUMP + H+ + Diphosphate | cytoplasm | 3.6.1.-, 3.6.1.23, 3.6.1.9 | KPNIH5_RS08285 or WP_004145270.1 or WP_004141974.1 or KPNIH5_RS27345 or WP_004144532.1 | -
MCSNAH1r: 5-Methylcytosine aminohydrolase | 5-Methylcytosine + H2O + H+ -> Ammonium + Thymine | cytoplasm | 3.5.4.1 | KPNIH5_RS09880 or WP_002894156.1 or KPNIH5_RS20595 or WP_002920241.1 or KPNIH5_RS08870 | -
TMDPP: Thymidine Phosphorylase | phosphate + Thymidine <-> 2-Deoxy-D-ribose 1-phosphate + Thymine | cytoplasm | 2.4.2.2, 2.4.2.4 | KPNIH5_RS21715 or WP_002887787.1 | -
NTD2: 5-Nucleotidase (UMP) | H2O + UMP -> phosphate + Uridine | cytoplasm | 3.1.3.5 | KPNIH5_RS23335 or KPNIH5_RS12630 | -
NTD3: 5-Nucleotidase (dCMP) | dCMP + H2O -> Deoxycytidine + phosphate | cytoplasm | 3.1.3.5, 3.1.3.89 | KPNIH5_RS23335 or KPNIH5_RS12630 | -
DCYTD: Deoxycytidine Deaminase | Deoxycytidine + H2O + H+ -> Deoxyuridine + Ammonium | cytoplasm | 3.5.4.5 | WP_002912869.1 or KPNIH5_RS25805 or KPNIH5_RS23450 | -
NTD4: 5-Nucleotidase (CMP) | CMP + H2O -> Cytidine + phosphate | cytoplasm | 3.1.3.5, 3.1.3.91 | KPNIH5_RS23335 or KPNIH5_RS12630 | -
CYTD: Cytidine Deaminase | Cytidine + H2O + H+ -> Ammonium + Uridine | cytoplasm | 3.5.4.5 | WP_002912869.1 or KPNIH5_RS25805 or KPNIH5_RS23450 | -
NTD5: 5-Nucleotidase (dTMP) | dTMP + H2O -> phosphate + Thymidine | cytoplasm | 3.1.3.35, 3.1.3.5, 3.1.3.89 | KPNIH5_RS23335 or KPNIH5_RS12630 | -